AGORA2 Salmonella enterica subsp enterica serovar Choleraesuis str: Miscellaneous
Organism: Salmonella enterica subsp enterica serovar Choleraesuis str
19 reactions and 30 genes.

- ADP + beta-L-Aldose 1-phosphate <=> ADP-aldose + phosphate in the cytosol. ADP:alpha-D-aldose-1-phosphate adenylyltransferase, encoded by WP_001092269.1.
- Amide + H2O <=> R total + Ammonium in the cytosol. Amide hydrolase, encoded by SEEC0708_RS21835 or WP_023237259.1.
- 2,3-bisphosphonato-D-glycerate(5-) + ATP + H+ <=> ADP + Cyclic 2,3-bisphospho-D-glycerate + phosphate in the cytosol. cyclic 2,3-diphosphoglycerate synthase, encoded by SEEC0708_RS04640 or WP_001219245.1.
- L-arginine + Glyceraldehyde 3-phosphate <=> H+ + L-N2-(2-Carboxyethyl)arginine + phosphate in the cytosol. D-Glyceraldehyde 3-phosphate phosphatase, encoded by SEEC0708_RS02700 or WP_000357288.1.
- CO2 + H2O <=> H+ + Bicarbonate in the cytosol. Carboxylic Acid Dissociation (EC 4.2.1.1), encoded by SEEC0708_RS18595 or WP_000651591.1.
- Peptidylproline-(Omega=0) <=> Peptidylproline-(Omega=180) in the cytosol. Peptidylproline Cis-Trans-Isomerase (EC 5.2.1.8), encoded by WP_000861341.1 or WP_023237160.1.
- Histone-N6-Acetyl-L-Lysine + CoA <=> Histone-L-Lysine + Acetyl-CoA in the cytosol. Histone Acetyltransferase (EC 2.3.1.48), encoded by WP_000965732.1.
- tRNA-Containing-N7-Methylguanine + S-Adenosyl-L-homocysteine + H+ <=> tRNA-Guanine + S-Adenosyl-L-methionine in the cytosol. S-Adenosyl-L-Methionine:tRNA Guanine N7-Methyltransferase; (EC 2.1.1.33), encoded by WP_001581717.1.
- Peptide-2-[3-Carboxy-3-(Methylammonio)Propyl]-L-Histidine + S-Adenosyl-L-homocysteine + H+ <=> Peptide-2-(3-Carboxy-3-Aminopropyl)-L-Histidine + S-Adenosyl-L-methionine in the cytosol. S-Adenosyl-L-Methionine:2- (3-Carboxy-3-Aminopropyl)-L-Histidine Methyltransferase (EC 2.1.1.98), encoded by WP_000068738.1.
- N-Substituted-Aminoacyl-tRNA + H2O => N-Substituted-Amino-Acid + tRNA in the cytosol. Aminoacyl-tRNA Aminoacylhydrolase (EC 3.1.1.29), encoded by SEEC0708_RS22860.
- 2-Oxocarboxylate + H+ <=> Aldehyde + CO2 in the cytosol. 2-Oxo-acid carboxy-lyase, encoded by SEEC0708_RS06910.
- Primary alcohol + NAD+ <=> Aldehyde + H+ + NADH in the cytosol. primary_alcohol:NAD+ oxidoreductase, encoded by WP_000152563.1 or SEEC0708_RS20010 or WP_053253562.1 or SEEC0708_RS11360 or SEEC0708_RS10430 or SEEC0708_RS23695.
- 2-Hydroxymethylnaphthalene + NAD+ <=> 2-Naphthaldehyde + H+ + NADH in the cytosol. alcohol:NAD+ oxidoreductase, encoded by WP_000152563.1 or WP_053253562.1 or SEEC0708_RS20010 or SEEC0708_RS23695 or SEEC0708_RS11360 or SEEC0708_RS10430.
- 1-Hydroxymethylnaphthalene + NAD+ <=> 1-Naphthaldehyde + H+ + NADH in the cytosol. alcohol:NAD+ oxidoreductase, encoded by WP_000152563.1 or SEEC0708_RS20010 or WP_053253562.1 or SEEC0708_RS11360 or SEEC0708_RS10430 or SEEC0708_RS23695.
- H2O + Phosphate monoester <=> H+ + alcohol + phosphate in the cytosol. Orthophosphoric-monoester phosphohydrolase (alkaline optimum), encoded by WP_000217910.1 or WP_000985570.1.
- NAD+ + Peptide diphthamide <=> H+ + Nicotinamide + Peptide N-(ADP-D-ribosyl)diphthamide in the cytosol. NAD+:peptide-diphthamide N-(ADP-D-ribosyl)transferase, encoded by SEEC0708_RS19645 or WP_000477838.1.
- [Acetyl-CoA carboxylase] phosphate + H2O <=> [Acetyl-CoA carboxylase] + H+ + phosphate in the cytosol. [Acetyl-CoA carboxylase] phosphate phosphohydrolase, encoded by WP_000482224.1.
- Hydrogen peroxide + methanol => formaldehyde + 2 H2O in the cytosol. Peroxidase (Multiple Substrates) (EC 1.11.1.21, 1.11.1.6, 1.11.1.7), encoded by (SEEC0708_RS21900 or SEEC0708_RS12590) or (WP_000244731.1 or SEEC0708_RS21900).
- Secondary alcohol + NAD+ <=> H+ + Ketone + NADH in the cytosol. Secondary_alcohol:NAD+ oxidoreductase, encoded by SEEC0708_RS23695 or SEEC0708_RS10430 or SEEC0708_RS11360 or SEEC0708_RS20010 or WP_053253562.1 or WP_000152563.1.

Genes: WP_001092269.1, SEEC0708_RS21835, WP_023237259.1, SEEC0708_RS04640, WP_001219245.1, SEEC0708_RS02700, WP_000357288.1, SEEC0708_RS18595, WP_000651591.1, WP_000861341.1, WP_023237160.1, WP_000965732.1, WP_001581717.1, SEEC0708_RS22860, WP_000068738.1, SEEC0708_RS06910, WP_000152563.1, WP_053253562.1, SEEC0708_RS20010, SEEC0708_RS23695, SEEC0708_RS11360, SEEC0708_RS10430, WP_000217910.1, WP_000985570.1, SEEC0708_RS19645, WP_000477838.1, WP_000482224.1, SEEC0708_RS21900, SEEC0708_RS12590, WP_000244731.1